# Styrene degradation - Herbaspirillum seropedicae Z67
KEGG pathway hsz00643
Organism: Herbaspirillum seropedicae Z67 (Prokaryotes > Bacteria > Betaproteobacteria > Herbaspirillum)
Genes are placed on KEGG's reference pathway by orthology. The organism may not use every step.
Class: Metabolism > Xenobiotics biodegradation and metabolism

[Reactions]
- Homogentisate => 4-Maleylacetoacetate. Homogentisate + Oxygen <=> 4-Maleylacetoacetate (R02519, EC 1.13.11.5). Catalysed by homogentisate 1,2-dioxygenase: ACP92_05600.
- 4-Maleylacetoacetate <=> 4-Fumarylacetoacetate (R03181, EC 5.2.1.2). Catalysed by maleylacetoacetate isomerase: ACP92_05610.
- 4-Fumarylacetoacetate => Fumarate + Acetoacetate. Acetoacetate + Fumarate <=> 4-Fumarylacetoacetate + H2O (R01364, EC 3.7.1.2). Catalysed by fumarylacetoacetase: ACP92_05605.
- Acrylonitrile => Acrylamide. Acrylamide <=> Acrylonitrile + H2O (R05379, EC 4.2.1.84). Catalysed by nitrile hydratase subunit alpha: ACP92_04665; nitrile hydratase subunit beta: ACP92_04660.
- Acrylamide => Acrylic acid. Acrylic acid + Ammonia <=> Acrylamide + H2O (R05551, EC 3.5.1.4). Catalysed by amidase: ACP92_00055, ACP92_04670, ACP92_06720, amiE (ACP92_13160), ACP92_15075, ACP92_21850, ACP92_02850.
- Phenylacetaldehyde => Phenylacetic acid. Phenylacetaldehyde + NAD+ + H2O <=> Phenylacetic acid + NADH + H+ (R02536, EC 1.2.1.39). Catalysed by phenylacetaldehyde dehydrogenase: ACP92_19735.
- Phenylacetonitrile => 2-Phenylacetamide. Phenylacetonitrile + H2O <=> 2-Phenylacetamide (R07854, EC 4.2.1.84). Catalysed by nitrile hydratase subunit alpha: ACP92_04665; nitrile hydratase subunit beta: ACP92_04660.
- 2-Phenylacetamide => Phenylacetic acid. 2-Phenylacetamide + H2O <=> Phenylacetic acid + Ammonia (R02540, EC 3.5.1.4). Catalysed by amidase: ACP92_00055, ACP92_04670, ACP92_06720, amiE, ACP92_15075, ACP92_21850, ACP92_02850.
